Drug metabolism - other enzymes in Mycoplasmoides pneumoniae M2592
Subsystem of 1280940.3 (emmamglass/Bacterial_Pathogens_GENRE_Database), a genome-scale metabolic model of Mycoplasmoides pneumoniae M2592. It holds 8 reactions and 5 genes.
The model file names no subsystems; reactions are grouped by the subsystem or pathway that their identifiers have in BiGG, VMH, KEGG or MetaCyc, so a group may be only a fragment of its pathway.
Identifiers like mpm:MPNA6720 are KEGG genes, often of other species, which seem to stand in for this genome's matching genes.

1. 6-Methylthiopurine 5'-Monophosphate Ribonucleotide:Diphosphate Phospho-D-Ribosyltransferase, EC 2.4.2.8
   6-Methylmercaptopurine + PRPP ⇌ 6-Methylthioinosine-5'-monophosphate + PPi + H+  (cytosol)
   Genes: mpm:MPNA6720

2. 6-Thioinosine 5'-Monophosphate:Diphosphate Phospho-D-Ribosyltransferase, EC 2.4.2.8
   Mercaptopurine + PRPP ⇌ 6-Thioinosine 5'-monophosphate + PPi + H+  (cytosol)
   Genes: mpm:MPNA6720

3. 6-Thioguanosine Monophosphate:Diphosphate Phospho-D-Ribosyltransferase, EC 2.4.2.8
   Thioguanine + PRPP ⇌ 6-Thioguanosine monophosphate + PPi + H+  (cytosol)
   Genes: mpm:MPNA6720

4. 5'-deoxy-5-fluorocytidine aminohydrolase, EC 3.5.4.5
   5'-Deoxy-5-fluorocytidine + H2O + H+ ⇌ Doxifluridine + NH3  (cytosol)
   Genes: mpn:MPN065

5. ATP:5-fluorouridine 5'-phosphotransferase, EC 2.7.1.48
   5-Fluorouridine + ATP ⇌ 5-Fluorouridine monophosphate + ADP + H+  (cytosol)
   Genes: mpn:MPN561

6. 5'-deoxy-5-fluorouridine:phosphate deoxy-alpha-D-ribosyltransferase, EC 2.4.2.4
   5-FU + 5-Deoxyribose-1-phosphate → Phosphate + Doxifluridine  (cytosol)
   Genes: mpm:MPNA0640

7. 5-fluorodeoxyuridine:phosphate deoxy-alpha-D-ribosyltransferase, EC 2.4.2.4
   deoxyribose-1-phosphate + 5-FU → Floxuridine + Phosphate  (cytosol)
   Genes: mpm:MPNA0640

8. ATP:5-fluorodeoxyuridine 5'-phosphotransferase, EC 2.7.1.21
   Floxuridine + ATP ⇌ 5-Fluorodeoxyuridine monophosphate + ADP + H+  (cytosol)
   Genes: mpm:MPNA0440

Genes: mpm:MPNA6720, mpm:MPNA0440, mpn:MPN065, mpn:MPN561, mpm:MPNA0640